One subsystem of KBase model GCF_000025905.1, a genome-scale metabolic model of Coraliomargarita akajimensis DSM 45221: 10 reactions and 7 genes.
The model file names no subsystems; reactions are grouped by the subsystem or pathway that their identifiers have in BiGG, VMH, KEGG or MetaCyc, so a group may be only a fragment of its pathway.

- Phosphate + N-Ribosylnicotinamide ⇌ H+ + Nicotinamide + Ribose 1-phosphate in the cytosol. N-Ribosylnicotinamide:orthophosphate ribosyltransferase (EC 2.4.2.1), encoded by CAKA_RS15050.
- Phosphate + Nicotinate D-ribonucleoside ⇌ H+ + Niacin + Ribose 1-phosphate in the cytosol. Nicotinate D-ribonucleoside:orthophosphate ribosyltransferase (EC 2.4.2.1), encoded by CAKA_RS15050.
- PRPP + Niacin → PPi + Nicotinate ribonucleotide in the cytosol. Nicotinate D-ribonucleotide:diphosphate phosphoribosyltransferase (EC 2.4.2.11), no gene assigned.
- ATP + Nicotinate ribonucleotide ⇌ PPi + Deamido-NAD in the cytosol. ATP:nicotinamide-nucleotide adenylyltransferase (EC 2.7.7.1, 2.7.7.18), encoded by CAKA_RS07005.
- H2O + ATP + L-Glutamine + Deamido-NAD → NAD + PPi + AMP + L-Glutamate + 2 H+ in the cytosol. Deamido-NAD+:L-glutamine amido-ligase (AMP-forming) (EC 6.3.5.1), encoded by CAKA_RS14495.
- ATP + NH3 + Deamido-NAD → NAD + PPi + AMP + 2 H+ in the cytosol. deamido-NAD+:ammonia ligase (AMP-forming) (EC 6.3.1.5, 6.3.5.1), encoded by CAKA_RS14495.
- ATP + NAD ⇌ NADP + ADP + H+ in the cytosol. ATP:NAD+ 2'-phosphotransferase (EC 2.7.1.23), encoded by CAKA_RS03455.
- O2 + L-Aspartate → H2O2 + H+ + Iminoaspartate in the cytosol. L-aspartate:oxygen oxidoreductase (EC 1.4.3.16), encoded by CAKA_RS11105.
- Glycerone-phosphate + Iminoaspartate → 2 H2O + Phosphate + Quinolinate in the cytosol. glycerone phosphate:iminosuccinate alkyltransferase (cyclizing) (EC 2.5.1.72), encoded by CAKA_RS14795.
- H+ + PRPP + Quinolinate → CO2 + PPi + Nicotinate ribonucleotide in the cytosol. Nicotinate-nucleotide:pyrophosphate phosphoribosyltransferase (carboxylating) (EC 2.4.2.19), encoded by CAKA_RS10505.

Genes: CAKA_RS14795, CAKA_RS14495, CAKA_RS10505, CAKA_RS07005, CAKA_RS15050, CAKA_RS03455, CAKA_RS11105

Subsystem: Nicotinate and nicotinamide metabolism